3-chlorotoluene degradation II in Phycisphaera mikurensis
Subsystem of Phycisphaera-mikurensis (paromita98/RECONSTRUCTION-OF-GENOME-SCALE-METABOLIC-MODEL), a genome-scale metabolic model of Phycisphaera mikurensis. It holds 8 reactions and 1 gene.

reaction | equation | compartment | EC | gene rule | PMID
4-hydroxybenzaldehyde:NAD+ oxidoreductase | H2O + NAD + p-Hydroxybenzaldehyde ⇌ 2 H+ + NADH + 4-Hydroxybenzoate | cytosol | 1.2.1.28 | - | -
Benzaldehyde:NAD+ oxidoreductase | H2O + NAD + Benzaldehyde ⇌ 2 H+ + NADH + Benzoate | cytosol | 1.2.1.28 | NC_017080_1_3040676_3042100 | -
Phenylethylalcohol:NAD+ oxidoreductase | NAD + 2-phenylethanol ⇌ H+ + NADH + alpha-Tolualdehyde | cytosol | 1.1.1.1 | - | -
4-Hydroxyphenylethanol:NAD+ oxidoreductase | NAD + Tyrosol ⇌ H+ + NADH + 4-Hydroxyphenylacetaldehyde | cytosol | 1.1.1.1 | - | -
p-Methylbenzaldehyde:NADP+ oxidoreductase | H2O + NADP + p-Tolualdehyde ⇌ 2 H+ + NADPH + Toluate | cytosol | 1.2.1.28 | NC_017080_1_3040676_3042100 | -
rxn03934 | H2O + NADP + o-Tolualdehyde ⇌ 2 H+ + NADPH + o-Toluate | cytosol | 1.2.1.28 | NC_017080_1_3040676_3042100 | -
rxn03935 | H2O + NADP + m-Tolualdehyde ⇌ 2 H+ + NADPH + m-toluate | cytosol | 1.2.1.28 | NC_017080_1_3040676_3042100 | -
3-hydroxybenzaldehyde:NAD+ oxidoreductase | H2O + NAD + 3-Hydroxybenzaldehyde ⇌ 2 H+ + NADH + 3-Hydroxybenzoate | cytosol | 1.2.1.28 | - | -